# Carbon metabolism - Condylostylus longicornis
KEGG pathway clon01200
Organism: Condylostylus longicornis (Eukaryotes > Animals > Insects > Diptera)
Derived from the reference map by orthology, which does not show that the pathway is active here.
Class: Pathway map

Pentose phosphate pathway (Pentose phosphate cycle) (module M00004, complete in this genome)
Step 1: beta-D-Glucose 6-phosphate => D-Glucono-1,5-lactone 6-phosphate. beta-D-Glucose 6-phosphate + NADP+ <=> D-Glucono-1,5-lactone 6-phosphate + NADPH + H+ (R02736, EC 1.1.1.363, 1.1.1.49). Catalysed by glucose-6-phosphate 1-dehydrogenase: Zw (129613924). Alternatively: beta-D-Glucose 6-phosphate + NAD+ <=> D-Glucono-1,5-lactone 6-phosphate + NADH + H+ (R10907, EC 1.1.1.363). Catalysed by glucose-6-phosphate 1-dehydrogenase: Zw.
Step 2: D-Glucono-1,5-lactone 6-phosphate => 6-Phospho-D-gluconate. D-Glucono-1,5-lactone 6-phosphate + H2O <=> 6-Phospho-D-gluconate (R02035, EC 3.1.1.31). Catalysed by 6-phosphogluconolactonase: 129606214, 129616615.
Step 3: 6-Phospho-D-gluconate => D-Ribulose 5-phosphate. 6-Phospho-D-gluconate + NADP+ <=> D-Ribulose 5-phosphate + CO2 + NADPH + H+ (R01528, EC 1.1.1.44). Catalysed by 6-phosphogluconate dehydrogenase: Pgd (129614952), 129616613. Alternatively: 6-Phospho-D-gluconate + NAD+ <=> D-Ribulose 5-phosphate + CO2 + NADH + H+ (R10221, EC 1.1.1.343). Catalysed by 6-phosphogluconate dehydrogenase: Pgd, 129616613.
Step 4: D-Ribulose 5-phosphate <=> D-Xylulose 5-phosphate (R01529, EC 5.1.3.1). Catalysed by ribulose-phosphate 3-epimerase: Rpe (129609958).
Step 5: From the product of step 3: D-Ribulose 5-phosphate <=> D-Ribose 5-phosphate. D-Ribose 5-phosphate <=> D-Ribulose 5-phosphate (R01056, EC 5.3.1.6). Catalysed by ribose 5-phosphate isomerase A: Rpi (129613390).
Step 6: D-Ribose 5-phosphate + D-Xylulose 5-phosphate <=> Sedoheptulose 7-phosphate + D-Glyceraldehyde 3-phosphate. Sedoheptulose 7-phosphate + D-Glyceraldehyde 3-phosphate <=> D-Ribose 5-phosphate + D-Xylulose 5-phosphate (R01641, EC 2.2.1.1). Catalysed by transketolase: 129614025, 129618108.
Step 7: Sedoheptulose 7-phosphate + D-Glyceraldehyde 3-phosphate <=> D-Erythrose 4-phosphate + D-Fructose 6-phosphate (R08575, EC 2.2.1.2). Catalysed by transaldolase: Taldo (129614196).
Step 8: D-Erythrose 4-phosphate + D-Xylulose 5-phosphate <=> D-Fructose 6-phosphate + D-Glyceraldehyde 3-phosphate. D-Fructose 6-phosphate + D-Glyceraldehyde 3-phosphate <=> D-Erythrose 4-phosphate + D-Xylulose 5-phosphate (R01067, EC 2.2.1.1). Catalysed by transketolase: 129614025, 129618108.
Step 9: D-Fructose 6-phosphate <=> alpha-D-Glucose 6-phosphate. alpha-D-Glucose 6-phosphate <=> D-Fructose 6-phosphate (R13199, EC 5.3.1.9). Catalysed by glucose-6-phosphate isomerase: Pgi (129613417), 129617137.
Step 10: alpha-D-Glucose 6-phosphate <=> beta-D-Glucose 6-phosphate (R02739, EC 5.3.1.9). Catalysed by glucose-6-phosphate isomerase: Pgi, 129617137.

Glycolysis (Embden-Meyerhof pathway), glucose => pyruvate (module M00001, complete in this genome)
Step 1: alpha-D-Glucose => alpha-D-Glucose 6-phosphate. ATP + alpha-D-Glucose <=> ADP + alpha-D-Glucose 6-phosphate (R01786, EC 2.7.1.1). Catalysed by hexokinase: Hex-A (129605395), 129615853, 129617848, 129618381. Alternatively: alpha-D-Glucose + ADP <=> alpha-D-Glucose 6-phosphate + AMP (R09085, EC 2.7.1.147). Catalysed by ADP-dependent glucokinase: 129605917.
Step 2: alpha-D-Glucose 6-phosphate <=> D-Fructose 6-phosphate. Reaction R13199 (Pgi, 129617137), as in step 9 of module M00004.
Step 3: D-Fructose 6-phosphate => D-Fructose 1,6-bisphosphate. ATP + D-Fructose 6-phosphate <=> ADP + D-Fructose 1,6-bisphosphate (R00756, EC 2.7.1.11). Catalysed by 6-phosphofructokinase 1: Pfk (129611251).
Step 4: D-Fructose 1,6-bisphosphate <=> Glycerone phosphate + D-Glyceraldehyde 3-phosphate (R01068, EC 4.1.2.13). Catalysed by fructose-bisphosphate aldolase, class I: 129613052, 129617416; fructose-bisphosphate aldolase, class II: 129617041.
Step 5: Glycerone phosphate <=> D-Glyceraldehyde 3-phosphate. D-Glyceraldehyde 3-phosphate <=> Glycerone phosphate (R01015, EC 5.3.1.1). Catalysed by triosephosphate isomerase (TIM): Tpi (129608904).
Step 6: D-Glyceraldehyde 3-phosphate <=> 3-Phospho-D-glyceroyl phosphate. D-Glyceraldehyde 3-phosphate + Orthophosphate + NAD+ <=> 3-Phospho-D-glyceroyl phosphate + NADH + H+ (R01061, EC 1.2.1.12). Catalysed by glyceraldehyde 3-phosphate dehydrogenase (phosphorylating): 129608549.
Step 7: 3-Phospho-D-glyceroyl phosphate <=> 3-Phospho-D-glycerate. ATP + 3-Phospho-D-glycerate <=> ADP + 3-Phospho-D-glyceroyl phosphate (R01512, EC 2.7.2.3). Catalysed by phosphoglycerate kinase: Pgk (129614852).
Step 8: 3-Phospho-D-glycerate <=> 2-Phospho-D-glycerate. 2-Phospho-D-glycerate <=> 3-Phospho-D-glycerate (R01518, EC 5.4.2.11). Catalysed by 2,3-bisphosphoglycerate-dependent phosphoglycerate mutase: 129607119, 129611897.
Step 9: 2-Phospho-D-glycerate <=> Phosphoenolpyruvate. 2-Phospho-D-glycerate <=> Phosphoenolpyruvate + H2O (R00658, EC 4.2.1.11). Catalysed by enolase 1/2/3: Eno (129619342).
Step 10: Phosphoenolpyruvate => Pyruvate. ATP + Pyruvate <=> ADP + Phosphoenolpyruvate (R00200, EC 2.7.1.40). Catalysed by pyruvate kinase: 129614438, 129618104.

Citrate cycle (TCA cycle, Krebs cycle) (module M00009, complete in this genome)
Step 1: Acetyl-CoA + Oxaloacetate <=> Citrate. Citrate + CoA <=> Acetyl-CoA + H2O + Oxaloacetate (R00351, EC 2.3.3.1). Catalysed by citrate synthase: kdn (129617794).
Step 2: Citrate => Isocitrate. Citrate <=> cis-Aconitate + H2O (R01325, EC 4.2.1.3). Catalysed by aconitate hydratase: Irp-1B (129613752), 129615017. Then: Isocitrate <=> cis-Aconitate + H2O (R01900, EC 4.2.1.3). Catalysed by aconitate hydratase: Irp-1B, 129615017. Alternatively: Citrate <=> Isocitrate (R01324, EC 4.2.1.3). Catalysed by aconitate hydratase: Irp-1B, 129615017.
Step 3: Isocitrate => 2-Oxoglutarate. Isocitrate + NADP+ <=> Oxalosuccinate + NADPH + H+ (R01899, EC 1.1.1.42). Catalysed by isocitrate dehydrogenase: 129609895, Idh (129612510). Then: Oxalosuccinate <=> 2-Oxoglutarate + CO2 (R00268, EC 1.1.1.42). Catalysed by isocitrate dehydrogenase: 129609895, Idh. Alternatively: Isocitrate + NADP+ <=> 2-Oxoglutarate + CO2 + NADPH + H+ (R00267, EC 1.1.1.42). Catalysed by isocitrate dehydrogenase: 129609895, Idh. Alternatively: Isocitrate + NAD+ <=> 2-Oxoglutarate + CO2 + NADH + H+ (R00709, EC 1.1.1.41). Catalysed by isocitrate dehydrogenase (NAD+): Idh3a (129607659), Idh3b (129608808), Idh3g (129610517).
Step 4: 2-Oxoglutarate + Enzyme N6-(lipoyl)lysine => [Dihydrolipoyllysine-residue succinyltransferase] S-succinyldihydrolipoyllysine. 2-Oxoglutarate + Thiamin diphosphate <=> 3-Carboxy-1-hydroxypropyl-ThPP + CO2 (R00621, EC 1.2.4.2). Catalysed by 2-oxoglutarate dehydrogenase E1 component: 129610483. Then: 3-Carboxy-1-hydroxypropyl-ThPP + Enzyme N6-(lipoyl)lysine <=> [Dihydrolipoyllysine-residue succinyltransferase] S-succinyldihydrolipoyllysine + Thiamin diphosphate (R03316, EC 1.2.4.2). Catalysed by 2-oxoglutarate dehydrogenase E1 component: 129610483. Alternatively: 2-Oxoglutarate + Enzyme N6-(lipoyl)lysine <=> [Dihydrolipoyllysine-residue succinyltransferase] S-succinyldihydrolipoyllysine + CO2 (R01700, EC 1.2.4.2). Catalysed by 2-oxoglutarate dehydrogenase E1 component: 129610483.
Step 5: [Dihydrolipoyllysine-residue succinyltransferase] S-succinyldihydrolipoyllysine => Succinyl-CoA + Enzyme N6-(dihydrolipoyl)lysine. Succinyl-CoA + Enzyme N6-(dihydrolipoyl)lysine <=> CoA + [Dihydrolipoyllysine-residue succinyltransferase] S-succinyldihydrolipoyllysine (R02570, EC 2.3.1.61). Catalysed by 2-oxoglutarate dehydrogenase E2 component (dihydrolipoamide succinyltransferase): 129616201.
Step 6: Enzyme N6-(dihydrolipoyl)lysine => Enzyme N6-(lipoyl)lysine. Enzyme N6-(dihydrolipoyl)lysine + NAD+ <=> Enzyme N6-(lipoyl)lysine + NADH + H+ (R07618, EC 1.8.1.4). Catalysed by dihydrolipoyl dehydrogenase: 129610177.
Step 7: Succinyl-CoA <=> Succinate. GTP + Succinate + CoA <=> GDP + Orthophosphate + Succinyl-CoA (R00432, EC 6.2.1.4). Catalysed by succinyl-CoA synthetase alpha subunit: Scsalpha1 (129606725), 129617163; succinyl-CoA synthetase beta subunit: 129609925, ScsbetaG (129611902). Alternatively: ITP + Succinate + CoA <=> IDP + Orthophosphate + Succinyl-CoA (R00727, EC 6.2.1.4). Catalysed by succinyl-CoA synthetase alpha subunit: Scsalpha1, 129617163; succinyl-CoA synthetase beta subunit: 129609925, ScsbetaG.
Step 8: Succinate <=> Fumarate. Quinone + Succinate <=> Hydroquinone + Fumarate (R02164, EC 1.3.5.1). Catalysed by succinate dehydrogenase (ubiquinone) flavoprotein subunit: SdhA (129606537); succinate dehydrogenase (ubiquinone) iron-sulfur subunit: SdhB (129610023), 129617869; succinate dehydrogenase (ubiquinone) cytochrome b560 subunit: 129614569; succinate dehydrogenase (ubiquinone) membrane anchor subunit: SdhD (129607100).
Step 9: Fumarate <=> (S)-Malate. (S)-Malate <=> Fumarate + H2O (R01082, EC 4.2.1.2). Catalysed by fumarate hydratase, class II: 129611310.
Step 10: (S)-Malate <=> Oxaloacetate. (S)-Malate + NAD+ <=> Oxaloacetate + NADH + H+ (R00342, EC 1.1.1.37). Catalysed by malate dehydrogenase: Mdh1 (129615072); malate dehydrogenase: Mdh2 (129609612).

Malonate semialdehyde pathway, propanoyl-CoA => acetyl-CoA (module M00013, complete in this genome)
Step 1: Propanoyl-CoA => Propenoyl-CoA. Propanoyl-CoA + Oxygen <=> Propenoyl-CoA + Hydrogen peroxide (R12356, EC 1.3.3.6). Catalysed by acyl-CoA oxidase: ACOX1 (129607433), 129610956, Acox3 (129615228), 129618580.
Step 2: Propenoyl-CoA => 3-Hydroxypropionyl-CoA. 3-Hydroxypropionyl-CoA <=> Propenoyl-CoA + H2O (R03045, EC 4.2.1.17). Catalysed by enoyl-CoA hydratase: Echs1 (129606255).
Step 3: 3-Hydroxypropionyl-CoA => 3-Hydroxypropanoate. 3-Hydroxypropanoate + CoA <=> 3-Hydroxypropionyl-CoA + H2O (R03158, EC 3.1.2.4). Catalysed by 3-hydroxyisobutyryl-CoA hydrolase: Hibch (129609688).
Step 4: 3-Hydroxypropanoate => 3-Oxopropanoate. 3-Hydroxypropanoate + NAD+ <=> 3-Oxopropanoate + NADH + H+ (R01608, EC 1.1.1.59). Catalysed by 3-hydroxyisobutyrate/3-hydroxypropionate dehydrogenase: 129605270.
Step 5: 3-Oxopropanoate => Acetyl-CoA. 3-Oxopropanoate + CoA + NAD+ <=> Acetyl-CoA + CO2 + NADH + H+ (R00705, EC 1.2.1.18, 1.2.1.27). Catalysed by malonate-semialdehyde dehydrogenase (acetylating) / methylmalonate-semialdehyde dehydrogenase: 129619376. Alternatively: 3-Oxopropanoate + CoA + NADP+ <=> Acetyl-CoA + CO2 + NADPH + H+ (R00706, EC 1.2.1.18). Catalysed by malonate-semialdehyde dehydrogenase (acetylating) / methylmalonate-semialdehyde dehydrogenase: 129619376.

Glycine cleavage system (module M00621, complete in this genome)
Step 1: Glycine + Lipoylprotein <=> [Protein]-S8-aminomethyldihydrolipoyllysine + CO2 (R03425, EC 1.4.4.2). Catalysed by glycine cleavage system P protein (glycine dehydrogenase): 129608215.
Step 2: [Protein]-S8-aminomethyldihydrolipoyllysine + Tetrahydrofolate <=> Dihydrolipoylprotein + 5,10-Methylenetetrahydrofolate + Ammonia (R04125, EC 2.1.2.10). Catalysed by glycine cleavage system T protein (aminomethyltransferase): 129619061.
Step 3: Dihydrolipoylprotein => Lipoylprotein. Dihydrolipoylprotein + NAD+ <=> Lipoylprotein + NADH + H+ (R03815, EC 1.8.1.4). Catalysed by dihydrolipoyl dehydrogenase: 129610177.
Step 4: From the substrate of step 2: Glycine + Tetrahydrofolate => Ammonia + 5,10-Methylenetetrahydrofolate. Glycine + Tetrahydrofolate + NAD+ <=> 5,10-Methylenetetrahydrofolate + Ammonia + CO2 + NADH + H+ (R01221, EC 1.4.1.27). Catalysed by glycine cleavage system P protein (glycine dehydrogenase): 129608215; dihydrolipoyl dehydrogenase: 129610177; glycine cleavage system T protein (aminomethyltransferase): 129619061; glycine cleavage system H protein: ppl (129615505), 129617860.

Serine biosynthesis, glycerate-3P => serine (module M00020, complete in this genome)
Step 1: 3-Phospho-D-glycerate => 3-Phosphonooxypyruvate. 3-Phospho-D-glycerate + NAD+ <=> 3-Phosphonooxypyruvate + NADH + H+ (R01513, EC 1.1.1.95). Catalysed by D-3-phosphoglycerate dehydrogenase / 2-oxoglutarate reductase: 129611032.
Step 2: 3-Phosphonooxypyruvate => O-Phospho-L-serine. O-Phospho-L-serine + 2-Oxoglutarate <=> 3-Phosphonooxypyruvate + L-Glutamate (R04173, EC 2.6.1.52). Catalysed by phosphoserine aminotransferase: 129611785.
Step 3: O-Phospho-L-serine => L-Serine. O-Phospho-L-serine + H2O <=> L-Serine + Orthophosphate (R00582, EC 3.1.3.3). Catalysed by phosphoserine phosphatase: aay (129606683).

Reductive pentose phosphate cycle (Calvin cycle) (module M00165, partly present)
Step 1: CO2 + D-Ribulose 1,5-bisphosphate => 3-Phospho-D-glycerate. Reaction R00024. No gene is listed for this step.
Step 2: 3-Phospho-D-glycerate <=> 3-Phospho-D-glyceroyl phosphate. Reaction R01512 (Pgk), as in step 7 of module M00001.
Step 3: 3-Phospho-D-glyceroyl phosphate <=> D-Glyceraldehyde 3-phosphate. Reaction R01061 (129608549), as in step 6 of module M00001.
Step 4: D-Glyceraldehyde 3-phosphate <=> Glycerone phosphate. Reaction R01015 (Tpi), as in step 5 of module M00001.
Step 5: D-Glyceraldehyde 3-phosphate + Glycerone phosphate <=> D-Fructose 1,6-bisphosphate. Reaction R01068 (129613052, 129617416, 129617041), as in step 4 of module M00001.
Step 6: D-Fructose 1,6-bisphosphate => D-Fructose 6-phosphate. D-Fructose 1,6-bisphosphate + H2O <=> D-Fructose 6-phosphate + Orthophosphate (R00762, EC 3.1.3.11). Catalysed by fructose-1,6-bisphosphatase I: fbp (129608325), 129617615.
Step 7: D-Fructose 6-phosphate + D-Glyceraldehyde 3-phosphate <=> D-Erythrose 4-phosphate + D-Xylulose 5-phosphate. Reaction R01067 (129614025, 129618108), as in step 8 of module M00004.
Step 8: D-Erythrose 4-phosphate + Glycerone phosphate => Sedoheptulose 1,7-bisphosphate. Sedoheptulose 1,7-bisphosphate <=> Glycerone phosphate + D-Erythrose 4-phosphate (R01829, EC 4.1.2.13). Catalysed by fructose-bisphosphate aldolase, class I: 129613052, 129617416; fructose-bisphosphate aldolase, class II: 129617041.
Step 9: From the product of step 7: D-Erythrose 4-phosphate + D-Fructose 6-phosphate <=> Sedoheptulose 7-phosphate + D-Glyceraldehyde 3-phosphate. Reaction R08575 (Taldo), as in step 7 of module M00004.
Step 10: From the product of step 8: Sedoheptulose 1,7-bisphosphate => Sedoheptulose 7-phosphate. Reaction R01845. No gene is listed for this step.
Step 11: Sedoheptulose 7-phosphate + D-Glyceraldehyde 3-phosphate <=> D-Ribose 5-phosphate + D-Xylulose 5-phosphate. Reaction R01641 (129614025, 129618108), as in step 6 of module M00004.
Step 12: D-Ribose 5-phosphate <=> D-Ribulose 5-phosphate. Reaction R01056 (Rpi), as in step 5 of module M00004.
Step 13: From the product of step 11: D-Xylulose 5-phosphate <=> D-Ribulose 5-phosphate. Reaction R01529 (Rpe), as in step 4 of module M00004.
Step 14: D-Ribulose 5-phosphate => D-Ribulose 1,5-bisphosphate. Reaction R01523. No gene is listed for this step.

Photorespiration (module M00532, partly present)
Step 1: D-Ribulose 1,5-bisphosphate => 2-Phosphoglycolate + 3-Phospho-D-glycerate. Reaction R03140. No gene is listed for this step.
Step 2: 2-Phosphoglycolate => Glycolate. 2-Phosphoglycolate + H2O <=> Glycolate + Orthophosphate (R01334, EC 3.1.3.18). Catalysed by phosphoglycolate phosphatase: 129614812.
Step 3: Glycolate + Oxygen <=> Glyoxylate + Hydrogen peroxide (R00475, EC 1.1.3.15). Catalysed by (S)-2-hydroxy-acid oxidase: Hao (129606517).
Step 4: Hydrogen peroxide => Oxygen. 2 Hydrogen peroxide <=> Oxygen + 2 H2O (R00009, EC 1.11.1.6). Catalysed by catalase: 129610474, 129617772.
Step 5: From the product of step 3: Glyoxylate + L-Glutamate => 2-Oxoglutarate + Glycine. Glycine + 2-Oxoglutarate <=> Glyoxylate + L-Glutamate (R00372, EC 2.6.1.44). Catalysed by alanine-glyoxylate transaminase / (R)-3-amino-2-methylpropionate-pyruvate transaminase: 129610290; alanine-glyoxylate transaminase / serine-glyoxylate transaminase / serine-pyruvate transaminase: 129611035, 129617136.
  Alternative to step 5: Glyoxylate => Glycine. L-Alanine + Glyoxylate <=> Pyruvate + Glycine (R00369, EC 2.6.1.44). Catalysed by alanine-glyoxylate transaminase / (R)-3-amino-2-methylpropionate-pyruvate transaminase: 129610290; alanine-glyoxylate transaminase / serine-glyoxylate transaminase / serine-pyruvate transaminase: 129611035, 129617136.
Step 6: Glycine => L-Serine. 5,10-Methylenetetrahydrofolate + Glycine + H2O <=> Tetrahydrofolate + L-Serine (R00945, EC 2.1.2.1). Catalysed by glycine hydroxymethyltransferase: Shmt (129610372), 129617047.
Step 7: L-Serine + Glyoxylate <=> Hydroxypyruvate + Glycine (R00588, EC 2.6.1.45). Catalysed by alanine-glyoxylate transaminase / serine-glyoxylate transaminase / serine-pyruvate transaminase: 129611035, 129617136.
Step 8: Hydroxypyruvate => D-Glycerate. Reaction R01388 or R01392. No gene is listed for this step.
Step 9: D-Glycerate => 3-Phospho-D-glycerate. Reaction R01514. No gene is listed for this step.
Step 10: From the product of step 7: Glycine => Ammonia. Reaction R01221 (129608215, 129610177, 129619061, ppl, 129617860), as in step 4 of module M00621.

Further reactions
  Crotonoyl-CoA <=> (S)-3-Hydroxybutanoyl-CoA. (S)-3-Hydroxybutanoyl-CoA <=> Crotonoyl-CoA + H2O (R03026, EC 4.2.1.17). Catalysed by enoyl-CoA hydratase: Echs1.
  Acetoacetyl-CoA <=> Acetyl-CoA. 2 Acetyl-CoA <=> CoA + Acetoacetyl-CoA (R00238, EC 2.3.1.9). Catalysed by acetyl-CoA C-acetyltransferase: Acat1 (129606205), Acat2 (129606733).
  Pyruvate => Oxaloacetate. ATP + Pyruvate + HCO3- <=> ADP + Orthophosphate + Oxaloacetate (R00344, EC 6.4.1.1). Catalysed by pyruvate carboxylase: 129606514, 129608573.
  D-Glycerate => 2-Phospho-D-glycerate. D-Glycerate + ATP <=> 2-Phospho-D-glycerate + ADP (R08572, EC 2.7.1.165). Catalysed by glycerate 2-kinase: 129615489.
  Oxaloacetate <=> L-Aspartate. L-Aspartate + 2-Oxoglutarate <=> Oxaloacetate + L-Glutamate (R00355, EC 2.6.1.1). Catalysed by aspartate aminotransferase, cytoplasmic: Got1 (129608985); aspartate aminotransferase, mitochondrial: Got2 (129606532).
  Pyruvate <=> L-Alanine. L-Alanine + 2-Oxoglutarate <=> Pyruvate + L-Glutamate (R00258, EC 2.6.1.2). Catalysed by alanine transaminase: 129613146.
  Acetate => Acetyl-CoA. ATP + Acetate + CoA <=> AMP + Diphosphate + Acetyl-CoA (R00235, EC 6.2.1.1). Catalysed by acetyl-CoA synthetase: AcCoAS (129611528).
  (S)-Malate <=> Pyruvate + CO2. (S)-Malate + NADP+ <=> Pyruvate + CO2 + NADPH + H+ (R00216, EC 1.1.1.40). Catalysed by malate dehydrogenase (oxaloacetate-decarboxylating)(NADP+): Men (129609148), Men-b (129614401), 129618270.
  D-Ribose 5-phosphate <=> 5-Phospho-alpha-D-ribose 1-diphosphate. ATP + D-Ribose 5-phosphate <=> AMP + 5-Phospho-alpha-D-ribose 1-diphosphate (R01049, EC 2.7.6.1). Catalysed by ribose-phosphate pyrophosphokinase: Prps (129614734), 129616410, 129616905.
  2-Oxoglutarate <=> L-Glutamate. L-Glutamate + NADP+ + H2O <=> 2-Oxoglutarate + Ammonia + NADPH + H+ (R00248, EC 1.4.1.3). Catalysed by glutamate dehydrogenase (NAD(P)+): Gdh (129607549).
  Pyruvate => Acetyl-CoA. Pyruvate + CoA + NAD+ <=> Acetyl-CoA + CO2 + NADH + H+ (R00209, EC 1.2.1.104). Catalysed by pyruvate dehydrogenase E1 component subunit alpha: 129607660; pyruvate dehydrogenase E1 component subunit beta: Pdhb (129607353); dihydrolipoyl dehydrogenase: 129610177; pyruvate dehydrogenase E2 component (dihydrolipoyllysine-residue acetyltransferase): muc (129615083).
  Butanoyl-CoA => Crotonoyl-CoA. Butanoyl-CoA + FAD <=> FADH2 + Crotonoyl-CoA (R01175, EC 1.3.3.6). Catalysed by acyl-CoA oxidase: ACOX1, 129610956, Acox3, 129618580.
  2-Oxoglutarate => Succinyl-CoA. 2-Oxoglutarate + CoA + NAD+ <=> Succinyl-CoA + CO2 + NADH + H+ (R08549, EC 1.2.1.105). Catalysed by 2-oxoglutarate dehydrogenase E1 component: 129610483; dihydrolipoyl dehydrogenase: 129610177; 2-oxoglutarate dehydrogenase E2 component (dihydrolipoamide succinyltransferase): 129616201.
  alpha-D-Glucose 6-phosphate <=> beta-D-Fructose 6-phosphate (R02740, EC 5.3.1.9). Catalysed by glucose-6-phosphate isomerase: Pgi, 129617137.
  L-Serine => Ammonia + Pyruvate. L-Serine <=> Pyruvate + Ammonia (R00220, EC 4.3.1.19). Catalysed by threonine dehydratase: 129611760.
  Formaldehyde => Formate. S-Formylglutathione + H2O <=> Formate + Glutathione (R00527, EC 3.1.2.12). Catalysed by S-formylglutathione hydrolase: 129618509.
  Formaldehyde => Formate. S-(Hydroxymethyl)glutathione + NAD+ <=> S-Formylglutathione + NADH + H+ (R06983, EC 1.1.1.284). Catalysed by S-(hydroxymethyl)glutathione dehydrogenase / alcohol dehydrogenase: Fdh (129613925).

Modules complete in this genome
  Serine biosynthesis, glycerate-3P => serine (M00020)
  Citrate cycle, first carbon oxidation, oxaloacetate => 2-oxoglutarate (M00010)
  Citrate cycle, second carbon oxidation, 2-oxoglutarate => oxaloacetate (M00011)
  Glycolysis, core module involving three-carbon compounds (M00002)
  Pentose phosphate pathway (Pentose phosphate cycle) (M00004)
  PRPP biosynthesis, ribose-5P => PRPP (M00005)
  Pentose phosphate pathway, oxidative phase, glucose-6P => ribulose-5P (M00006)
  Glycolysis (Embden-Meyerhof pathway), glucose => pyruvate (M00001)
  Pentose phosphate pathway, non-oxidative phase, fructose-6P => ribose-5P (M00007)
  Citrate cycle (TCA cycle, Krebs cycle) (M00009)
  Malonate semialdehyde pathway, propanoyl-CoA => acetyl-CoA (M00013)
  Glycine cleavage system (M00621)
  Pyruvate oxidation, pyruvate => acetyl-CoA (M00307)
